Pathway: Biosynthesis of secondary metabolites - Peptoniphilus genitalis
KEGG pathway pgk01110
Organism: Peptoniphilus genitalis (Prokaryotes > Bacteria > other Bacillota > Peptoniphilus)
The steps and any description are KEGG's general ones. This genome's genes are matched to them by orthology.
Only part of this genome's gene assignments is listed here.
Class: Pathway map

Cysteine biosynthesis, serine => cysteine (module M00021, complete in this genome)
Step 1: L-Serine <=> O-Acetyl-L-serine. L-Serine + Acetyl-CoA <=> O-Acetyl-L-serine + CoA (R00586, EC 2.3.1.30). Catalysed by serine O-acetyltransferase: M9426_07075.
Step 2: O-Acetyl-L-serine + Hydrogen sulfide <=> L-Cysteine. O-Acetyl-L-serine + Hydrogen sulfide <=> L-Cysteine + Acetate (R00897, EC 2.5.1.47). Catalysed by cysteine synthase: cysK (M9426_07080).

C5 isoprenoid biosynthesis, non-mevalonate pathway (module M00096, partly present)
Step 1: D-Glyceraldehyde 3-phosphate + Pyruvate <=> 1-Deoxy-D-xylulose 5-phosphate. Reaction R05636.
Step 2: 1-Deoxy-D-xylulose 5-phosphate <=> 2-C-Methyl-D-erythritol 4-phosphate. Reaction R05688.
Step 3: 2-C-Methyl-D-erythritol 4-phosphate <=> 4-(Cytidine 5'-diphospho)-2-C-methyl-D-erythritol. 2-C-Methyl-D-erythritol 4-phosphate + CTP <=> 4-(Cytidine 5'-diphospho)-2-C-methyl-D-erythritol + Diphosphate (R05633, EC 2.7.7.60). Catalysed by 2-C-methyl-D-erythritol 4-phosphate cytidylyltransferase: ispD (M9426_00110).
Step 4: 4-(Cytidine 5'-diphospho)-2-C-methyl-D-erythritol <=> 2-Phospho-4-(cytidine 5'-diphospho)-2-C-methyl-D-erythritol. 4-(Cytidine 5'-diphospho)-2-C-methyl-D-erythritol + ATP <=> 2-Phospho-4-(cytidine 5'-diphospho)-2-C-methyl-D-erythritol + ADP (R05634, EC 2.7.1.148). Catalysed by 4-diphosphocytidyl-2-C-methyl-D-erythritol kinase: ispE (M9426_02930).
Step 5: 2-Phospho-4-(cytidine 5'-diphospho)-2-C-methyl-D-erythritol <=> 2-C-Methyl-D-erythritol 2,4-cyclodiphosphate. 2-Phospho-4-(cytidine 5'-diphospho)-2-C-methyl-D-erythritol <=> 2-C-Methyl-D-erythritol 2,4-cyclodiphosphate + CMP (R05637, EC 4.6.1.12). Catalysed by 2-C-methyl-D-erythritol 2,4-cyclodiphosphate synthase: ispF (M9426_00115).
Step 6: 2-C-Methyl-D-erythritol 2,4-cyclodiphosphate <=> 1-Hydroxy-2-methyl-2-butenyl 4-diphosphate. 2-C-Methyl-D-erythritol 2,4-cyclodiphosphate + 2 Reduced ferredoxin <=> 1-Hydroxy-2-methyl-2-butenyl 4-diphosphate + H2O + 2 Oxidized ferredoxin (R08689, EC 1.17.7.1). Catalysed by (E)-4-hydroxy-3-methylbut-2-enyl-diphosphate synthase: ispG (M9426_00190). Alternatively: 1-Hydroxy-2-methyl-2-butenyl 4-diphosphate + H2O + Oxidized flavodoxin <=> 2-C-Methyl-D-erythritol 2,4-cyclodiphosphate + Reduced flavodoxin (R10859, EC 1.17.7.3). Catalysed by (E)-4-hydroxy-3-methylbut-2-enyl-diphosphate synthase: ispG.
Step 7: 1-Hydroxy-2-methyl-2-butenyl 4-diphosphate <=> Isopentenyl diphosphate. Reaction R05884.
Step 8: Isopentenyl diphosphate <=> Dimethylallyl diphosphate (R01123, EC 5.3.3.2). Catalysed by isopentenyl-diphosphate Delta-isomerase: fni (M9426_02790).

Shikimate pathway, phosphoenolpyruvate + erythrose-4P => chorismate (module M00022, partly present)
Step 1: Phosphoenolpyruvate + D-Erythrose 4-phosphate <=> 2-Dehydro-3-deoxy-D-arabino-heptonate 7-phosphate. Phosphoenolpyruvate + D-Erythrose 4-phosphate + H2O <=> 2-Dehydro-3-deoxy-D-arabino-heptonate 7-phosphate + Orthophosphate (R01826, EC 2.5.1.54). Catalysed by 3-deoxy-7-phosphoheptulonate synthase: aroF (M9426_00545).
Step 2: 2-Dehydro-3-deoxy-D-arabino-heptonate 7-phosphate <=> 3-Dehydroquinate. 2-Dehydro-3-deoxy-D-arabino-heptonate 7-phosphate <=> 3-Dehydroquinate + Orthophosphate (R03083, EC 4.2.3.4). Catalysed by 3-dehydroquinate synthase: aroB (M9426_00575).
Step 3: 3-Dehydroquinate <=> 3-Dehydroshikimate. 3-Dehydroquinate <=> 3-Dehydroshikimate + H2O (R03084, EC 4.2.1.10). Catalysed by 3-dehydroquinate dehydratase II: aroQ (M9426_00555).
Step 4: 3-Dehydroshikimate <=> Shikimate. Reaction R02413.
Step 5: Shikimate <=> Shikimate 3-phosphate. Reaction R02412.
Step 6: Shikimate 3-phosphate <=> 5-O-(1-Carboxyvinyl)-3-phosphoshikimate. Reaction R03460.
Step 7: 5-O-(1-Carboxyvinyl)-3-phosphoshikimate <=> Chorismate. 5-O-(1-Carboxyvinyl)-3-phosphoshikimate <=> Chorismate + Orthophosphate (R01714, EC 4.2.3.5). Catalysed by chorismate synthase: aroC (M9426_00565).

Further reactions
  3-Methyl-2-oxobutanoic acid <=> L-Valine. L-Valine + 2-Oxoglutarate <=> 3-Methyl-2-oxobutanoic acid + L-Glutamate (R01214, EC 2.6.1.42). Catalysed by branched-chain amino acid aminotransferase: M9426_03535.
  (S)-3-Methyl-2-oxopentanoic acid <=> L-Isoleucine. L-Isoleucine + 2-Oxoglutarate <=> (S)-3-Methyl-2-oxopentanoic acid + L-Glutamate (R02199, EC 2.6.1.42). Catalysed by branched-chain amino acid aminotransferase: M9426_03535.
  2-Phosphoglycolate <=> Glycolate. 2-Phosphoglycolate + H2O <=> Glycolate + Orthophosphate (R01334, EC 3.1.3.18). Catalysed by phosphoglycolate phosphatase: M9426_02510.
  2,5-Diamino-6-(5-phospho-D-ribosylamino)pyrimidin-4(3H)-one <=> 5-Amino-6-(5'-phosphoribosylamino)uracil. 2,5-Diamino-6-(5-phospho-D-ribosylamino)pyrimidin-4(3H)-one + H2O <=> 5-Amino-6-(5'-phosphoribosylamino)uracil + Ammonia (R03459, EC 3.5.4.26). Catalysed by diaminohydroxyphosphoribosylaminopyrimidine deaminase / 5-amino-6-(5-phosphoribosylamino)uracil reductase: ribD (M9426_02490).
  5-Amino-6-(5'-phosphoribosylamino)uracil <=> 5-Amino-6-(5'-phospho-D-ribitylamino)uracil. 5-Amino-6-(5'-phospho-D-ribitylamino)uracil + NADP+ <=> 5-Amino-6-(5'-phosphoribosylamino)uracil + NADPH + H+ (R03458, EC 1.1.1.193). Catalysed by diaminohydroxyphosphoribosylaminopyrimidine deaminase / 5-amino-6-(5-phosphoribosylamino)uracil reductase: ribD.
  5-Amino-6-(1-D-ribitylamino)uracil + L-3,4-Dihydroxybutan-2-one 4-phosphate <=> 6,7-Dimethyl-8-(D-ribityl)lumazine. 5-Amino-6-(1-D-ribitylamino)uracil + L-3,4-Dihydroxybutan-2-one 4-phosphate <=> 6,7-Dimethyl-8-(D-ribityl)lumazine + 2 H2O + Orthophosphate (R04457, EC 2.5.1.78). Catalysed by 6,7-dimethyl-8-ribityllumazine synthase: ribE (M9426_02505).
  Anthraniloyl-CoA <=> 2-Methylquinolin-4-ol. Anthraniloyl-CoA + 2 Malonyl-CoA <=> 2-Methylquinolin-4-ol + 3 CO2 + 3 CoA (R12049, EC 2.3.1.-). Catalysed by acyl carrier protein: acpP (M9426_01095), acpP (M9426_08160).
  L-Glutamine <=> Carbamoyl phosphate. 2 ATP + L-Glutamine + HCO3- + H2O <=> 2 ADP + Orthophosphate + L-Glutamate + Carbamoyl phosphate (R00575, EC 6.3.5.5). Catalysed by carbamoyl-phosphate synthase large subunit: carB (M9426_01185).
  (R)-Pantoate + beta-Alanine <=> Pantothenate. ATP + (R)-Pantoate + beta-Alanine <=> AMP + Diphosphate + Pantothenate (R02473, EC 6.3.2.1). Catalysed by pantoate--beta-alanine ligase: panC (M9426_03350).
  O-Phospho-L-homoserine <=> L-Threonine. O-Phospho-L-homoserine + H2O <=> L-Threonine + Orthophosphate (R01466, EC 4.2.3.1). Catalysed by threonine synthase: thrB (M9426_06235).
  Acetyl-CoA <=> Malonyl-CoA. ATP + Acetyl-CoA + HCO3- <=> ADP + Orthophosphate + Malonyl-CoA (R00742, EC 6.4.1.2). Catalysed by acetyl-CoA carboxylase biotin carboxyl carrier protein: accB (M9426_01090).
  Malonyl-CoA <=> Dodecanoyl-[acyl-carrier protein]. Malonyl-CoA + Acetyl-CoA <=> Dodecanoyl-[acyl-carrier protein] (R11671). Catalysed by 3-oxoacyl-[acyl-carrier protein] reductase: fabG (M9426_01050), fabG (M9426_05160).
  Pyruvate <=> Phosphoenolpyruvate. ATP + Pyruvate + H2O <=> AMP + Phosphoenolpyruvate + Orthophosphate (R00199, EC 2.7.9.2). Catalysed by pyruvate, water dikinase: ppsA (M9426_00495).
  Pyruvate <=> Phosphoenolpyruvate. ATP + Pyruvate <=> ADP + Phosphoenolpyruvate (R00200, EC 2.7.1.40). Catalysed by pyruvate kinase: pyk (M9426_07130).
  Pyruvate <=> Acetyl-CoA. 2 Reduced ferredoxin + Acetyl-CoA + CO2 + 2 H+ <=> 2 Oxidized ferredoxin + Pyruvate + CoA (R01196, EC 1.2.7.1). Catalysed by pyruvate-ferredoxin/flavodoxin oxidoreductase: nifJ (M9426_08150).
  Dimethylallyl diphosphate <=> tRNA containing 6-isopentenyladenosine. Dimethylallyl diphosphate + tRNA adenine <=> Diphosphate + tRNA containing 6-isopentenyladenosine (R01122, EC 2.5.1.75). Catalysed by tRNA dimethylallyltransferase: miaA (M9426_00360).
  L-Glutamate <=> L-Glutamyl 5-phosphate. ATP + L-Glutamate <=> ADP + L-Glutamyl 5-phosphate (R00239, EC 2.7.2.11). Catalysed by glutamate 5-kinase: proB (M9426_03320).
  L-Serine <=> Pyruvate. L-Serine <=> Pyruvate + Ammonia (R00220, EC 4.3.1.17). Catalysed by L-serine dehydratase: sdaAB (M9426_05145), sdaAA (M9426_05150).
  L-Cystathionine <=> L-Homocysteine. L-Cystathionine + H2O <=> L-Homocysteine + Ammonia + Pyruvate (R01286, EC 4.4.1.13). Catalysed by cysteine-S-conjugate beta-lyase: M9426_05115.
  2-Oxo-5-methylthiopentanoic acid <=> Homomethionine. 2-Oxo-5-methylthiopentanoic acid + L-Amino acid <=> Homomethionine + 2-Oxo acid (R08622, EC 2.6.1.-). Catalysed by branched-chain amino acid aminotransferase: M9426_03535.
  2-Phospho-D-glycerate <=> Phosphoenolpyruvate. 2-Phospho-D-glycerate <=> Phosphoenolpyruvate + H2O (R00658, EC 4.2.1.11). Catalysed by enolase 1/2/3: eno (M9426_01965).
  2-Phospho-D-glycerate <=> 3-Phospho-D-glycerate (R01518, EC 5.4.2.12). Catalysed by 2,3-bisphosphoglycerate-independent phosphoglycerate mutase: gpmI (M9426_01970).
  Ammonia <=> L-Glutamine. L-Glutamine + H2O <=> L-Glutamate + Ammonia (R00256, EC 3.5.1.2, 6.3.5.5). Catalysed by glutaminase: glsA (M9426_02450), glsA (M9426_04770), glsA (M9426_04990); carbamoyl-phosphate synthase large subunit: carB.
  L-Proline <=> (S)-1-Pyrroline-5-carboxylate. L-Proline + NAD+ <=> (S)-1-Pyrroline-5-carboxylate + NADH + H+ (R01248, EC 1.5.1.2). Catalysed by pyrroline-5-carboxylate reductase: proC (M9426_04140).
  L-Proline <=> (S)-1-Pyrroline-5-carboxylate. L-Proline + NADP+ <=> (S)-1-Pyrroline-5-carboxylate + NADPH + H+ (R01251, EC 1.5.1.2). Catalysed by pyrroline-5-carboxylate reductase: proC.
  ATP + Glycerol <=> ADP + sn-Glycerol 3-phosphate (R00847, EC 2.7.1.30). Catalysed by glycerol kinase: glpK (M9426_04535).
  sn-Glycerol 3-phosphate <=> 1-Acyl-sn-glycerol 3-phosphate. Acyl phosphate + sn-Glycerol 3-phosphate <=> 1-Acyl-sn-glycerol 3-phosphate + Orthophosphate (R12241, EC 2.3.1.275). Catalysed by acyl phosphate:glycerol-3-phosphate acyltransferase: plsY (M9426_00420).
  D-Ribulose 5-phosphate <=> D-Xylulose 5-phosphate (R01529, EC 5.1.3.1). Catalysed by ribulose-phosphate 3-epimerase: rpe (M9426_08490).
  D-Fructose 6-phosphate <=> D-Fructose 1,6-bisphosphate. ATP + D-Fructose 6-phosphate <=> ADP + D-Fructose 1,6-bisphosphate (R00756, EC 2.7.1.11). Catalysed by 6-phosphofructokinase 1: M9426_07125.
  D-Glyceraldehyde 3-phosphate <=> Glycerone phosphate (R01015, EC 5.3.1.1). Catalysed by triosephosphate isomerase (TIM): tpiA (M9426_01975).
  D-Glyceraldehyde 3-phosphate <=> 3-Phospho-D-glyceroyl phosphate. D-Glyceraldehyde 3-phosphate + Orthophosphate + NAD+ <=> 3-Phospho-D-glyceroyl phosphate + NADH + H+ (R01061, EC 1.2.1.59). Catalysed by glyceraldehyde-3-phosphate dehydrogenase (NAD(P)+) (phosphorylating): gap (M9426_03985).
  D-Glyceraldehyde 3-phosphate <=> 3-Phospho-D-glyceroyl phosphate. D-Glyceraldehyde 3-phosphate + Orthophosphate + NADP+ <=> 3-Phospho-D-glyceroyl phosphate + NADPH + H+ (R01063, EC 1.2.1.59). Catalysed by glyceraldehyde-3-phosphate dehydrogenase (NAD(P)+) (phosphorylating): gap.
  D-Glyceraldehyde 3-phosphate + D-Fructose 6-phosphate <=> D-Erythrose 4-phosphate + D-Xylulose 5-phosphate. D-Fructose 6-phosphate + D-Glyceraldehyde 3-phosphate <=> D-Erythrose 4-phosphate + D-Xylulose 5-phosphate (R01067, EC 2.2.1.1). Catalysed by transketolase: tkt (M9426_04065).
  D-Glyceraldehyde 3-phosphate + Sedoheptulose 7-phosphate <=> D-Xylulose 5-phosphate + D-Ribose 5-phosphate. Sedoheptulose 7-phosphate + D-Glyceraldehyde 3-phosphate <=> D-Ribose 5-phosphate + D-Xylulose 5-phosphate (R01641, EC 2.2.1.1). Catalysed by transketolase: tkt.
  D-Ribose 5-phosphate <=> D-Ribulose 5-phosphate (R01056, EC 5.3.1.6). Catalysed by ribose 5-phosphate isomerase B: rpiB (M9426_02555).
  D-Glyceraldehyde 3-phosphate + Sedoheptulose 7-phosphate <=> D-Erythrose 4-phosphate + D-Fructose 6-phosphate. Sedoheptulose 7-phosphate + D-Glyceraldehyde 3-phosphate <=> D-Erythrose 4-phosphate + D-Fructose 6-phosphate (R08575, EC 2.2.1.2). Catalysed by transaldolase: fsa (M9426_00120).
  D-Fructose 6-phosphate <=> D-Fructose 1,6-bisphosphate. D-Fructose 1,6-bisphosphate + H2O <=> D-Fructose 6-phosphate + Orthophosphate (R00762, EC 3.1.3.11). Catalysed by fructose-1,6-bisphosphatase II: glpX (M9426_00125).
  L-Homoserine <=> O-Succinyl-L-homoserine. Succinyl-CoA + L-Homoserine <=> CoA + O-Succinyl-L-homoserine (R01777, EC 2.3.1.46). Catalysed by homoserine O-succinyltransferase/O-acetyltransferase: metA (M9426_03995).
  Aminofructose 6-phosphate <=> Iminoerythrose 4-phosphate. Aminofructose 6-phosphate + D-Ribose 5-phosphate <=> Iminoerythrose 4-phosphate + Sedoheptulose 7-phosphate (R06590, EC 2.2.1.1). Catalysed by transketolase: tkt.
  IMP <=> 1-(5'-Phosphoribosyl)-5-formamido-4-imidazolecarboxamide. IMP + H2O <=> 1-(5'-Phosphoribosyl)-5-formamido-4-imidazolecarboxamide (R01127, EC 3.5.4.10). Catalysed by phosphoribosylaminoimidazolecarboxamide formyltransferase / IMP cyclohydrolase: purH (M9426_07775).
  IMP <=> Xanthosine 5'-phosphate. IMP + NAD+ + H2O <=> Xanthosine 5'-phosphate + NADH + H+ (R01130, EC 1.1.1.205). Catalysed by IMP dehydrogenase: guaB (M9426_01645).
  Xanthosine 5'-phosphate <=> Xanthine. Xanthosine 5'-phosphate + Diphosphate <=> Xanthine + 5-Phospho-alpha-D-ribose 1-diphosphate (R02142, EC 2.4.2.8). Catalysed by hypoxanthine phosphoribosyltransferase: hpt (M9426_02275), hpt (M9426_06205).
  Xanthosine 5'-phosphate <=> Xanthosine. Xanthosine 5'-phosphate + H2O <=> Xanthosine + Orthophosphate (R02719, EC 3.1.3.5). Catalysed by 5'/3'-nucleotidase: surE (M9426_04805).
  L-Asparagine <=> L-Aspartate. ATP + L-Aspartate + Ammonia <=> AMP + Diphosphate + L-Asparagine (R00483, EC 6.3.1.1). Catalysed by aspartate--ammonia ligase: asnA (M9426_08230).
  5-Phosphoribosylamine <=> 5-Phospho-alpha-D-ribose 1-diphosphate. 5-Phosphoribosylamine + Diphosphate + L-Glutamate <=> L-Glutamine + 5-Phospho-alpha-D-ribose 1-diphosphate + H2O (R01072, EC 2.4.2.14). Catalysed by amidophosphoribosyltransferase: purF (M9426_04920).
  L-Leucine <=> 4-Methyl-2-oxopentanoate. L-Leucine + 2-Oxoglutarate <=> 4-Methyl-2-oxopentanoate + L-Glutamate (R01090, EC 2.6.1.42). Catalysed by branched-chain amino acid aminotransferase: M9426_03535.
  (S)-3-Hydroxybutanoyl-CoA <=> Crotonoyl-CoA. (S)-3-Hydroxybutanoyl-CoA <=> Crotonoyl-CoA + H2O (R03026, EC 4.2.1.150). Catalysed by short-chain-enoyl-CoA hydratase: M9426_02530.
  5-Phosphoribosylamine <=> 5'-Phosphoribosylglycinamide. ATP + 5-Phosphoribosylamine + Glycine <=> ADP + Orthophosphate + 5'-Phosphoribosylglycinamide (R04144, EC 6.3.4.13). Catalysed by phosphoribosylamine---glycine ligase: purD (M9426_07780).
  5'-Phosphoribosylglycinamide <=> 5'-Phosphoribosyl-N-formylglycinamide. 10-Formyltetrahydrofolate + 5'-Phosphoribosylglycinamide <=> Tetrahydrofolate + 5'-Phosphoribosyl-N-formylglycinamide (R04325, EC 2.1.2.2). Catalysed by phosphoribosylglycinamide formyltransferase 1: purN (M9426_07770).
  5'-Phosphoribosyl-N-formylglycinamide <=> 2-(Formamido)-N1-(5'-phosphoribosyl)acetamidine. ATP + 5'-Phosphoribosyl-N-formylglycinamide + L-Glutamine + H2O <=> ADP + Orthophosphate + 2-(Formamido)-N1-(5'-phosphoribosyl)acetamidine + L-Glutamate (R04463, EC 6.3.5.3). Catalysed by phosphoribosylformylglycinamidine synthase: M9426_04925.
  2-(Formamido)-N1-(5'-phosphoribosyl)acetamidine <=> Aminoimidazole ribotide. ATP + 2-(Formamido)-N1-(5'-phosphoribosyl)acetamidine <=> ADP + Orthophosphate + Aminoimidazole ribotide (R04208, EC 6.3.3.1). Catalysed by phosphoribosylformylglycinamidine cyclo-ligase: purM (M9426_07765).
  5-Carboxyamino-1-(5-phospho-D-ribosyl)imidazole <=> 1-(5-Phospho-D-ribosyl)-5-amino-4-imidazolecarboxylate (R07405, EC 5.4.99.18). Catalysed by 5-(carboxyamino)imidazole ribonucleotide mutase: purE (M9426_07760).
  1-(5'-Phosphoribosyl)-5-amino-4-imidazolecarboxamide <=> 1-(5'-Phosphoribosyl)-5-formamido-4-imidazolecarboxamide. 10-Formyltetrahydrofolate + 1-(5'-Phosphoribosyl)-5-amino-4-imidazolecarboxamide <=> Tetrahydrofolate + 1-(5'-Phosphoribosyl)-5-formamido-4-imidazolecarboxamide (R04560, EC 2.1.2.3). Catalysed by phosphoribosylaminoimidazolecarboxamide formyltransferase / IMP cyclohydrolase: purH.

Other genes on the map
  plsX (M9426_08155): phosphate acyltransferase [K03621; EC 2.3.1.274]

Modules complete in this genome
  Cysteine biosynthesis, serine => cysteine (M00021)
